Inositol phosphate metabolism in Staphylococcus aureus B147830
Subsystem of AGORA2 Staphylococcus aureus B147830, a genome-scale metabolic model of Staphylococcus aureus B147830, version 2.01. It holds 3 reactions and 1 gene.

1. Myo-Inositol 1-Phosphatase (MI1PP), EC 3.1.3.25
   H2O + 1D-myo-inositol 1-phosphate(2-) => myo-inositol + phosphate  (cytosol)
   Genes: U1K_RS09160

2. Myo-Inositol 3-Phosphatase (MI3PP), EC 3.1.3.25
   H2O + 1D-myo-inositol 3-phosphate(2-) => myo-inositol + phosphate  (cytosol)
   Genes: U1K_RS09160

3. Myo-Inositol 4-Phosphatase (MI4PP), EC 3.1.3.25
   H2O + 1D-myo-inositol 4-phosphate(2-) => myo-inositol + phosphate  (cytosol)
   Genes: U1K_RS09160